1768.0 (lanl/friendlyNets): Thiamine metabolism
Organism: Mycobacterium kansasii
8 reactions and 6 genes.
The model file names no subsystems; reactions are grouped by the subsystem or pathway that their identifiers have in BiGG, VMH, KEGG or MetaCyc, so a group may be only a fragment of its pathway.

reaction | equation | compartment | EC | gene rule | PMID
ATP:4-amino-5-hydroxymethyl-2-methylpyrimidine 5-phosphotransferase | Toxopyrimidine + ATP -> 4-Amino-5-phosphomethyl-2-methylpyrimidine + ADP + H+ | cytosol | 2.7.1.49 | WP_023370250.1 | -
ATP:4-amino-2-methyl-5-phosphomethylpyrimidine phosphotransferase | ATP + H+ + 4-Amino-5-phosphomethyl-2-methylpyrimidine -> ADP + 4-Amino-2-methyl-5-diphosphomethylpyrimidine | cytosol | 2.7.4.7 | WP_023370250.1 | -
2-methyl-4-amino-5-hydroxymethylpyrimidine-diphosphate:4-methyl-5-(2-phosphoethyl)-thiazole 2-methyl-4-aminopyridine-5-methenyltransferase | 4-Methyl-5--2-phosphoethyl-thiazole + 4-Amino-2-methyl-5-diphosphomethylpyrimidine -> Thiamine phosphate + PPi | cytosol | 2.5.1.3 | WP_103799443.1 | -
ATP:thiamin-phosphate phosphotransferase | ATP + H+ + Thiamine phosphate -> ADP + TPP | cytosol | 2.7.4.16 | WP_230589206.1 | -
thiamine-phosphate diphosphorylase | 2-(2-Carboxy-4-methylthiazol-5-yl)ethyl phosphate + 2 H+ + 4-Amino-2-methyl-5-diphosphomethylpyrimidine -> CO2 + PPi + Thiamine phosphate | cytosol | 2.5.1.3 | WP_103799443.1 | -
thiC (gene name) | S-Adenosyl-L-methionine + AIR <-> CO + Formate + L-Methionine + H+ + 4-Amino-5-phosphomethyl-2-methylpyrimidine + 5'-Deoxyadenosine | cytosol | 4.1.99.17 | WP_023370252.1 | -
1-Deoxy-D-xylulose-5-phosphate pyruvate-lyase (carboxylating) | Pyruvate + H+ + Glyceraldehyde3-phosphate -> CO2 + 1-deoxy-D-xylulose5-phosphate | cytosol | 2.2.1.7 | WP_083128729.1 | -
glycine oxidase | O2 + Glycine -> Iminoglycine + H2O2 | cytosol | 1.4.3.19 | WP_023370223.1 | -